One subsystem of AGORA2 Streptococcus pneumoniae GA44386, a genome-scale metabolic model of Streptococcus pneumoniae GA44386, version 2.01: 15 reactions and 18 genes.

reaction | equation | compartment | EC | gene rule | PMID
acetaldehyde dehydrogenase (acetylating) | Acetaldehyde + CoA + NAD+ <=> Acetyl-CoA + H+ + NADH | cytosol | 1.2.1.10 | CN34_RS13250 | -
Acetyl-CoA:carbon-dioxide ligase (ADP-forming) | Acetyl-CoA + Carboxybiotin-carboxyl-carrier protein => Holocarboxylase (biotin covalent bound to Lys residue of apoC) + Malonyl-CoA | cytosol | 6.4.1.2 | CN34_RS05530 and CN34_RS05525 | -
phosphotransacetylase | Acetyl-CoA + phosphate <=> Acetyl phosphate + CoA | cytosol | 2.3.1.8 | CN34_RS09555 | -
acetate kinase | Acetate + ATP <=> Acetyl phosphate + ADP | cytosol | 2.7.2.1 | CN34_RS13335 | -
alcohol dehydrogenase (glycerol) | D-Glyceraldehyde + H+ + NADH <=> Glycerol + NAD+ | cytosol | 1.1.1.1 | CN34_RS12230 or CN34_RS13250 or CN34_RS04890 | -
Lactaldehyde Dehydrogenase | H2O + (S)-lactaldehyde + NAD+ => 2 H+ + L-lactate + NADH | cytosol | 1.2.1.22 | CN34_RS14020 | -
L-Lactate dehydrogenase, irreversible | 2 Ferricytochrome c + L-lactate => 2 Ferrocytochrome C + 2 H+ + Pyruvate | cytosol | - | CN34_RS07530 | -
pyruvate formate lyase | CoA + Pyruvate => Acetyl-CoA + Formate | cytosol | 2.3.1.54 | (CN34_RS04730 or CN34_RS05695) or (CN34_RS04700 or CN34_RS12950) | -
pyruvate oxidase | H+ + O2 + phosphate + Pyruvate => Acetyl phosphate + CO2 + Hydrogen peroxide | cytosol | 1.2.3.3 | CN34_RS06855 | -
L-Lactate dehydrogenase (ubiquinone) | L-lactate + Ubiquinone-8 => Pyruvate + Ubiquinol-8 | cytosol | 1.1.2.3 | CN34_RS07530 | -
L-Lactate dehydrogenase (menaquinone) | L-lactate + Menaquinone 8 => Menaquinol 8 + Pyruvate | cytosol | 1.1.2.3 | CN34_RS07530 | -
phosphoenolpyruvate carboxylase, reversible | H+ + Oxaloacetate + phosphate <=> CO2 + H2O + Phosphoenolpyruvate | cytosol | 4.1.1.31 | CN34_RS09385 | -
Dihydroxyacetone phosphotransferase | glycerone + Phosphoenolpyruvate => Dihydroxyacetone phosphate + Pyruvate | cytosol | 2.7.1.121 | CN34_RS07335 or CN34_RS07335 | -
Hydroxyacylglutathione Hydrolase | H2O + (R)-S-lactoylglutathionate(1-) => Reduced glutathione + H+ + D-lactate | cytosol | 3.1.2.6 | CN34_RS11260 | -
Lactoylglutathione Lyase | Reduced glutathione + methylglyoxal => (R)-S-lactoylglutathionate(1-) | cytosol | 4.4.1.5 | CN34_RS08825 | -

Subsystem: Pyruvate metabolism